One subsystem of Pseudomonas_A_stutzeri_MAG_01_testmultiplegenomes (TheMEMOLab/SalmonMicrobialGenomeAtlas_SMGA), a genome-scale metabolic model of an organism or community that the file does not name: 17 reactions and 31 genes.
The model file names no subsystems; reactions are grouped by the subsystem or pathway that their identifiers have in BiGG, VMH, KEGG or MetaCyc, so a group may be only a fragment of its pathway.

- ATP + Oxaloacetate -> ADP + CO2 + Phosphoenolpyruvate in the cytosol. ATP oxaloacetate carboxy lyase transphosphorylatingphosphoenolpyruvate forming (EC 4.1.1.49), encoded by Pseudomonas_A_stutzeri_MAG_01__testmultiplegenomes.RAST.CDS.2908.
- H+ + ADP + Phosphoenolpyruvate -> ATP + Pyruvate in the cytosol. ATP pyruvate 2 O phosphotransferase (EC 2.7.1.40), encoded by Pseudomonas_A_stutzeri_MAG_01__testmultiplegenomes.RAST.CDS.953 or Pseudomonas_A_stutzeri_MAG_01__testmultiplegenomes.RAST.CDS.1048.
- H+ + Pyruvate + Thiamine diphosphate -> CO2 + Hydroxy ethyl Thiamin diphosphate in the cytosol. pyruvate thiamin diphosphate acetaldehydetransferase decarboxylating (EC 1.2.4.1, 2.2.1.6, 4.1.1.1), encoded by (Pseudomonas_A_stutzeri_MAG_01__testmultiplegenomes.RAST.CDS.893 and Pseudomonas_A_stutzeri_MAG_01__testmultiplegenomes.RAST.CDS.892) or Pseudomonas_A_stutzeri_MAG_01__testmultiplegenomes.RAST.CDS.2868.
- Hydroxy ethyl Thiamin diphosphate + Lipoamide -> Thiamine diphosphate + S-Acetyldihydrolipoamide in the cytosol. R03270 (EC 1.2.4.1), encoded by Pseudomonas_A_stutzeri_MAG_01__testmultiplegenomes.RAST.CDS.2868.
- CoA + S-Acetyldihydrolipoamide -> Acetyl-CoA + Dihydrolipoamide in the cytosol. acetyl CoA enzyme N6 dihydrolipoyllysine S acetyltransferase (EC 2.3.1.12), encoded by Pseudomonas_A_stutzeri_MAG_01__testmultiplegenomes.RAST.CDS.2869.
- H+ + Pyruvate + NADH -> NAD+ + L-Lactate in the cytosol. S Lactate NAD plus oxidoreductase (EC 1.1.1.27), encoded by unknown gene.
- D-Glycerate 2-phosphate <-> H2O + Phosphoenolpyruvate in the cytosol. 2 phospho D glycerate hydro lyase phosphoenolpyruvate forming (EC 4.2.1.11), encoded by Pseudomonas_A_stutzeri_MAG_01__testmultiplegenomes.RAST.CDS.2663.
- NAD+ + Ethanol <-> H+ + NADH + Acetaldehyde in the cytosol. ethanol NAD plus oxidoreductase (EC 1.1.1.1, 1.1.1.71), encoded by Pseudomonas_A_stutzeri_MAG_01__testmultiplegenomes.RAST.CDS.2357 or Pseudomonas_A_stutzeri_MAG_01__testmultiplegenomes.RAST.CDS.4063 or Pseudomonas_A_stutzeri_MAG_01__testmultiplegenomes.RAST.CDS.2930 or Pseudomonas_A_stutzeri_MAG_01__testmultiplegenomes.RAST.CDS.3874 or Pseudomonas_A_stutzeri_MAG_01__testmultiplegenomes.RAST.CDS.2840 or Pseudomonas_A_stutzeri_MAG_01__testmultiplegenomes.RAST.CDS.1337 or Pseudomonas_A_stutzeri_MAG_01__testmultiplegenomes.RAST.CDS.418.
- H2O + NAD+ + Acetaldehyde -> 2 H+ + NADH + Acetate in the cytosol. Acetaldehyde NAD plus oxidoreductase (EC 1.2.1.3, 1.2.1.5), encoded by Pseudomonas_A_stutzeri_MAG_01__testmultiplegenomes.RAST.CDS.1568 or Pseudomonas_A_stutzeri_MAG_01__testmultiplegenomes.RAST.CDS.1800 or Pseudomonas_A_stutzeri_MAG_01__testmultiplegenomes.RAST.CDS.1799 or Pseudomonas_A_stutzeri_MAG_01__testmultiplegenomes.RAST.CDS.1164 or Pseudomonas_A_stutzeri_MAG_01__testmultiplegenomes.RAST.CDS.411 or Pseudomonas_A_stutzeri_MAG_01__testmultiplegenomes.RAST.CDS.3381.
- ATP + CoA + Acetate -> H+ + Diphosphate + AMP + Acetyl-CoA in the cytosol. Acetate CoA ligase AMP forming (EC 6.2.1.1), encoded by Pseudomonas_A_stutzeri_MAG_01__testmultiplegenomes.RAST.CDS.2974.
- D-Glucose 6-phosphate -> D-Glucose 1-phosphate in the cytosol. alpha D Glucose 1 phosphate 1 6 phosphomutase (EC 5.4.2.2, 5.4.2.5), encoded by Pseudomonas_A_stutzeri_MAG_01__testmultiplegenomes.RAST.CDS.2816 or Pseudomonas_A_stutzeri_MAG_01__testmultiplegenomes.RAST.CDS.3876.
- D-Glycerate 2-phosphate <-> 3-Phospho-D-glycerate in the cytosol. 2 Phospho D glycerate 2 3 phosphomutase (EC 5.4.2.1, 5.4.2.11, 5.4.2.12), encoded by Pseudomonas_A_stutzeri_MAG_01__testmultiplegenomes.RAST.CDS.1483.
- ATP + 3-Phospho-D-glycerate <-> ADP + 3-Phospho-D-glyceroyl phosphate in the cytosol. ATP 3 phospho D glycerate 1 phosphotransferase (EC 2.7.2.3), encoded by Pseudomonas_A_stutzeri_MAG_01__testmultiplegenomes.RAST.CDS.556.
- Phosphate + NAD+ + Glyceraldehyde 3-phosphate <-> H+ + NADH + 3-Phospho-D-glyceroyl phosphate in the cytosol. D glyceraldehyde 3 phosphate NAD plus oxidoreductase phosphorylating (EC 1.2.1.12, 1.2.1.59), encoded by Pseudomonas_A_stutzeri_MAG_01__testmultiplegenomes.RAST.CDS.2838 or Pseudomonas_A_stutzeri_MAG_01__testmultiplegenomes.RAST.CDS.663.
- H+ + NADPH + 3-Phospho-D-glyceroyl phosphate -> Phosphate + NADP+ + Glyceraldehyde 3-phosphate in the cytosol. D glyceraldehyde 3 phosphate NADP plus oxidoreductase phosphorylating (EC 1.2.1.13, 1.2.1.59), encoded by Pseudomonas_A_stutzeri_MAG_01__testmultiplegenomes.RAST.CDS.1971.
- Glyceraldehyde 3-phosphate <-> Dihydroxyacetone phosphate in the cytosol. D glyceraldehyde 3 phosphate aldose ketose isomerase (EC 5.3.1.1), encoded by Pseudomonas_A_stutzeri_MAG_01__testmultiplegenomes.RAST.CDS.835.
- Beta D glucose 6 phosphate <-> D-Fructose 6-phosphate in the cytosol. beta D Glucose 6 phosphate ketol isomerase (EC 5.3.1.9), encoded by Pseudomonas_A_stutzeri_MAG_01__testmultiplegenomes.RAST.CDS.851.

Subsystem: Glycolysis / Gluconeogenesis